2-Oxocarboxylic acid metabolism - Parabacteroides absconsus
KEGG pathway pabc01210
Organism: Parabacteroides absconsus (Prokaryotes > Bacteria > Bacteroidota > Parabacteroides)
Projected from a reference pathway through KEGG orthologs, so not all of it need apply to this organism.
Only part of this genome's gene assignments is listed here.
Class: Pathway map

Valine/isoleucine biosynthesis, pyruvate => valine / 2-oxobutanoate => isoleucine (module M00019, complete in this genome)
(1) Pyruvate => (S)-2-Acetolactate. (S)-2-Acetolactate + CO2 <=> 2 Pyruvate (R00226, EC 2.2.1.6). Catalysed by acetolactate synthase I/II/III large subunit: ilvB (NEE14_015735); acetolactate synthase I/III small subunit: ilvN (NEE14_015740).
(2) (S)-2-Acetolactate <=> 3-Hydroxy-3-methyl-2-oxobutanoic acid (R05071, EC 1.1.1.86). Catalysed by ketol-acid reductoisomerase: ilvC (NEE14_015750).
(3) 3-Hydroxy-3-methyl-2-oxobutanoic acid => (R)-2,3-Dihydroxy-3-methylbutanoate. (R)-2,3-Dihydroxy-3-methylbutanoate + NADP+ <=> 3-Hydroxy-3-methyl-2-oxobutanoic acid + NADPH + H+ (R04440, EC 1.1.1.86). Catalysed by ketol-acid reductoisomerase: ilvC.
  Alternative to steps 2-3: (S)-2-Acetolactate => (R)-2,3-Dihydroxy-3-methylbutanoate. (R)-2,3-Dihydroxy-3-methylbutanoate + NADP+ <=> (S)-2-Acetolactate + NADPH + H+ (R04439, EC 1.1.1.86). Catalysed by ketol-acid reductoisomerase: ilvC.
(4) (R)-2,3-Dihydroxy-3-methylbutanoate => 3-Methyl-2-oxobutanoic acid. (R)-2,3-Dihydroxy-3-methylbutanoate <=> 3-Methyl-2-oxobutanoic acid + H2O (R04441, EC 4.2.1.9). Catalysed by dihydroxy-acid dehydratase: ilvD (NEE14_015730).
(5) 3-Methyl-2-oxobutanoic acid <=> L-Valine. Reaction R01214.
(6) New starting compound: 2-Oxobutanoate => (S)-2-Aceto-2-hydroxybutanoate. Pyruvate + 2-Oxobutanoate <=> (S)-2-Aceto-2-hydroxybutanoate + CO2 (R08648, EC 2.2.1.6). Catalysed by acetolactate synthase I/II/III large subunit: ilvB; acetolactate synthase I/III small subunit: ilvN.
(7) (S)-2-Aceto-2-hydroxybutanoate <=> (R)-3-Hydroxy-3-methyl-2-oxopentanoate (R05069, EC 1.1.1.86). Catalysed by ketol-acid reductoisomerase: ilvC.
(8) (R)-3-Hydroxy-3-methyl-2-oxopentanoate => (R)-2,3-Dihydroxy-3-methylpentanoate. (R)-2,3-Dihydroxy-3-methylpentanoate + NADP+ <=> (R)-3-Hydroxy-3-methyl-2-oxopentanoate + NADPH + H+ (R05068, EC 1.1.1.86). Catalysed by ketol-acid reductoisomerase: ilvC.
(9) (R)-2,3-Dihydroxy-3-methylpentanoate => (S)-3-Methyl-2-oxopentanoic acid. (R)-2,3-Dihydroxy-3-methylpentanoate <=> (S)-3-Methyl-2-oxopentanoic acid + H2O (R05070, EC 4.2.1.9). Catalysed by dihydroxy-acid dehydratase: ilvD.
(10) (S)-3-Methyl-2-oxopentanoic acid <=> L-Isoleucine. Reaction R02199.

Isoleucine biosynthesis, pyruvate => 2-oxobutanoate (module M00535, complete in this genome)
(1) Pyruvate => (R)-2-Methylmalate. Acetyl-CoA + Pyruvate + H2O <=> (R)-2-Methylmalate + CoA (R07399, EC 2.3.3.21). Catalysed by (R)-citramalate synthase: NEE14_007380.
(2) (R)-2-Methylmalate => 2-Methylmaleate. (R)-2-Methylmalate <=> 2-Methylmaleate + H2O (R03896, EC 4.2.1.35). Catalysed by 3-isopropylmalate/(R)-2-methylmalate dehydratase large subunit: leuC (NEE14_007395); 3-isopropylmalate/(R)-2-methylmalate dehydratase small subunit: leuD (NEE14_007385).
(3) 2-Methylmaleate => D-erythro-3-Methylmalate. 2-Methylmaleate + H2O <=> D-erythro-3-Methylmalate (R03898, EC 4.2.1.35). Catalysed by 3-isopropylmalate/(R)-2-methylmalate dehydratase large subunit: leuC; 3-isopropylmalate/(R)-2-methylmalate dehydratase small subunit: leuD.
(4) D-erythro-3-Methylmalate => 2-Oxobutanoate. 2-Oxobutanoate + CO2 + NADH + H+ <=> D-erythro-3-Methylmalate + NAD+ (R00994, EC 1.1.1.85). Catalysed by 3-isopropylmalate dehydrogenase: leuB (NEE14_007375).

Leucine biosynthesis, 2-oxoisovalerate => 2-oxoisocaproate (module M00432, complete in this genome)
(1) 3-Methyl-2-oxobutanoic acid + Acetyl-CoA => alpha-Isopropylmalate. Reaction R01213.
(2) alpha-Isopropylmalate => (2R,3S)-3-Isopropylmalate. alpha-Isopropylmalate <=> 2-Isopropylmaleate + H2O (R03968, EC 4.2.1.33). Catalysed by 3-isopropylmalate/(R)-2-methylmalate dehydratase large subunit: leuC; 3-isopropylmalate/(R)-2-methylmalate dehydratase small subunit: leuD. Then: (2R,3S)-3-Isopropylmalate <=> 2-Isopropylmaleate + H2O (R04001, EC 4.2.1.33). Catalysed by 3-isopropylmalate/(R)-2-methylmalate dehydratase large subunit: leuC; 3-isopropylmalate/(R)-2-methylmalate dehydratase small subunit: leuD.
(3) (2R,3S)-3-Isopropylmalate => 4-Methyl-2-oxopentanoate. (2R,3S)-3-Isopropylmalate + NAD+ <=> (2S)-2-Isopropyl-3-oxosuccinate + NADH + H+ (R04426, EC 1.1.1.85). Catalysed by 3-isopropylmalate dehydrogenase: leuB. Then: 4-Methyl-2-oxopentanoate + CO2 <=> (2S)-2-Isopropyl-3-oxosuccinate (R01652). Non-enzymatic.

Pyruvate oxidation, pyruvate => acetyl-CoA (module M00307, complete in this genome)
(1) Pyruvate + Thiamin diphosphate => 2-(alpha-Hydroxyethyl)thiamine diphosphate. Pyruvate + Thiamin diphosphate <=> 2-(alpha-Hydroxyethyl)thiamine diphosphate + CO2 (R00014, EC 2.2.1.6). Catalysed by acetolactate synthase I/II/III large subunit: ilvB; acetolactate synthase I/III small subunit: ilvN.
(2) 2-(alpha-Hydroxyethyl)thiamine diphosphate + Enzyme N6-(lipoyl)lysine => [Dihydrolipoyllysine-residue acetyltransferase] S-acetyldihydrolipoyllysine + Thiamin diphosphate. Reaction R03270.
(3) [Dihydrolipoyllysine-residue acetyltransferase] S-acetyldihydrolipoyllysine => Acetyl-CoA + Enzyme N6-(dihydrolipoyl)lysine. Reaction R02569.
  Alternative to steps 1-3: Pyruvate => Acetyl-CoA. Pyruvate + CoA + NAD+ <=> Acetyl-CoA + CO2 + NADH + H+ (R00209, EC 1.2.1.104). Catalysed by dihydrolipoyl dehydrogenase: lpdA (NEE14_011455). Alternatively: 2 Reduced ferredoxin + Acetyl-CoA + CO2 + 2 H+ <=> 2 Oxidized ferredoxin + Pyruvate + CoA (R01196, EC 1.2.7.1, 1.2.7.11). Catalysed by 2-oxoglutarate/2-oxoacid ferredoxin oxidoreductase subunit alpha: NEE14_002500; 2-oxoglutarate/2-oxoacid ferredoxin oxidoreductase subunit beta: NEE14_012745; pyruvate-ferredoxin/flavodoxin oxidoreductase: nifJ (NEE14_004030). Alternatively: Pyruvate + CoA + Oxidized flavodoxin <=> Acetyl-CoA + CO2 + Reduced flavodoxin (R10866, EC 1.2.8.1). Catalysed by pyruvate-ferredoxin/flavodoxin oxidoreductase: nifJ.
(4) Enzyme N6-(dihydrolipoyl)lysine => Enzyme N6-(lipoyl)lysine. Enzyme N6-(dihydrolipoyl)lysine + NAD+ <=> Enzyme N6-(lipoyl)lysine + NADH + H+ (R07618, EC 1.8.1.4). Catalysed by dihydrolipoyl dehydrogenase: lpdA.

Ornithine biosynthesis, glutamate => ornithine (module M00028, partly present)
(1) L-Glutamate => N-Acetyl-L-glutamate. Reaction R00259.
(2) N-Acetyl-L-glutamate => N-Acetyl-L-glutamate 5-phosphate. ATP + N-Acetyl-L-glutamate <=> ADP + N-Acetyl-L-glutamate 5-phosphate (R02649, EC 2.7.2.8). Catalysed by acetylglutamate kinase: argB (NEE14_008105).
(3) N-Acetyl-L-glutamate 5-phosphate => N-Acetyl-L-glutamate 5-semialdehyde. N-Acetyl-L-glutamate 5-semialdehyde + Orthophosphate + NADP+ <=> N-Acetyl-L-glutamate 5-phosphate + NADPH + H+ (R03443, EC 1.2.1.38). Catalysed by N-acetyl-gamma-glutamyl-phosphate reductase: argC (NEE14_000275).
(4) N-Acetyl-L-glutamate 5-semialdehyde => N-Acetylornithine. N-Acetylornithine + 2-Oxoglutarate <=> N-Acetyl-L-glutamate 5-semialdehyde + L-Glutamate (R02283, EC 2.6.1.11). Catalysed by acetylornithine/N-succinyldiaminopimelate aminotransferase: NEE14_000270.
(5) N-Acetylornithine => L-Ornithine. Reaction R00669 or R02282.

Further reactions
  4-Phospho-L-aspartate => L-Aspartate 4-semialdehyde. L-Aspartate 4-semialdehyde + Orthophosphate + NADP+ <=> 4-Phospho-L-aspartate + NADPH + H+ (R02291, EC 1.2.1.11). Catalysed by aspartate-semialdehyde dehydrogenase: NEE14_011495.
  Links 2-Oxoglutarate + L-Phenylalanine and L-Glutamate + Phenylpyruvate. L-Phenylalanine + 2-Oxoglutarate <=> Phenylpyruvate + L-Glutamate (R00694, EC 2.6.1.1). Catalysed by aspartate aminotransferase: NEE14_013825, NEE14_015675.
  Links 2-Oxoglutarate + L-Tyrosine and L-Glutamate + 3-(4-Hydroxyphenyl)pyruvate. L-Tyrosine + 2-Oxoglutarate <=> 3-(4-Hydroxyphenyl)pyruvate + L-Glutamate (R00734, EC 2.6.1.1). Catalysed by aspartate aminotransferase: NEE14_013825, NEE14_015675.
  2-Oxoglutarate => Succinyl-CoA. 2 Reduced ferredoxin + Succinyl-CoA + CO2 + 2 H+ <=> 2 Oxidized ferredoxin + 2-Oxoglutarate + CoA (R01197, EC 1.2.7.11, 1.2.7.3). Catalysed by 2-oxoglutarate/2-oxoacid ferredoxin oxidoreductase subunit alpha: NEE14_002500; 2-oxoglutarate/2-oxoacid ferredoxin oxidoreductase subunit beta: NEE14_012745.
  2-Oxoglutarate => Succinyl-CoA. 2-Oxoglutarate + CoA + NAD+ <=> Succinyl-CoA + CO2 + NADH + H+ (R08549, EC 1.2.1.105). Catalysed by dihydrolipoyl dehydrogenase: lpdA.
  2-Oxoadipate => Glutaryl-CoA. 2-Oxoadipate + CoA + NAD+ <=> Glutaryl-CoA + CO2 + NADH + H+ (R01933, EC 1.2.1.-). Catalysed by dihydrolipoyl dehydrogenase: lpdA.
  3-Methyl-2-oxobutanoic acid => 2-Methylpropanoyl-CoA. 3-Methyl-2-oxobutanoic acid + CoA + NAD+ <=> 2-Methylpropanoyl-CoA + CO2 + NADH + H+ (R01210, EC 1.2.1.25). Catalysed by dihydrolipoyl dehydrogenase: lpdA.
  (S)-3-Methyl-2-oxopentanoic acid => (S)-2-Methylbutanoyl-CoA. (S)-3-Methyl-2-oxopentanoic acid + CoA + NAD+ <=> (S)-2-Methylbutanoyl-CoA + CO2 + NADH + H+ (R03171, EC 1.2.1.25). Catalysed by dihydrolipoyl dehydrogenase: lpdA.
  Oxaloacetate <=> L-Aspartate. L-Aspartate + 2-Oxoglutarate <=> Oxaloacetate + L-Glutamate (R00355, EC 2.6.1.1). Catalysed by aspartate aminotransferase: NEE14_013825, NEE14_015675.
  alpha-Isopropylmalate => (2R,3S)-3-Isopropylmalate. (2R,3S)-3-Isopropylmalate <=> alpha-Isopropylmalate (R10170, EC 4.2.1.33). Catalysed by 3-isopropylmalate/(R)-2-methylmalate dehydratase large subunit: leuC; 3-isopropylmalate/(R)-2-methylmalate dehydratase small subunit: leuD.
  (2R,3S)-3-Isopropylmalate => 4-Methyl-2-oxopentanoate. (2R,3S)-3-Isopropylmalate + NAD+ <=> 4-Methyl-2-oxopentanoate + CO2 + NADH + H+ (R10052, EC 1.1.1.85). Catalysed by 3-isopropylmalate dehydrogenase: leuB.
  4-Methyl-2-oxopentanoate => 3-Methylbutanoyl-CoA. 4-Methyl-2-oxopentanoate + CoA + NAD+ <=> 3-Methylbutanoyl-CoA + CO2 + NADH + H+ (R01651, EC 1.2.1.25). Catalysed by dihydrolipoyl dehydrogenase: lpdA.
  2-(2'-Methylthio)ethylmalic acid <=> 3-(2'-Methylthio)ethylmalic acid (R08620, EC 4.2.1.170). Catalysed by 3-isopropylmalate/(R)-2-methylmalate dehydratase large subunit: leuC.
  2-(3'-Methylthio)propylmalic acid <=> 3-(3'-Methylthio)propylmalic acid (R08624, EC 4.2.1.170). Catalysed by 3-isopropylmalate/(R)-2-methylmalate dehydratase large subunit: leuC.
  2-(4'-Methylthio)butylmalic acid <=> 3-(4'-Methylthio)butylmalic acid (R08628, EC 4.2.1.170). Catalysed by 3-isopropylmalate/(R)-2-methylmalate dehydratase large subunit: leuC.
  2-(5'-Methylthio)pentylmalic acid <=> 3-(5'-Methylthio)pentylmalic acid (R08634, EC 4.2.1.170). Catalysed by 3-isopropylmalate/(R)-2-methylmalate dehydratase large subunit: leuC.
  2-(6'-Methylthio)hexylmalic acid <=> 3-(6'-Methylthio)hexylmalic acid (R08641, EC 4.2.1.170). Catalysed by 3-isopropylmalate/(R)-2-methylmalate dehydratase large subunit: leuC.
  2-(7'-Methylthio)heptylmalic acid <=> 3-(7'-Methylthio)heptylmalic acid (R08645, EC 4.2.1.170). Catalysed by 3-isopropylmalate/(R)-2-methylmalate dehydratase large subunit: leuC.

Modules complete in this genome
  Valine/isoleucine biosynthesis, pyruvate => valine / 2-oxobutanoate => isoleucine (M00019)
  Isoleucine biosynthesis, pyruvate => 2-oxobutanoate (M00535)
  Leucine biosynthesis, 2-oxoisovalerate => 2-oxoisocaproate (M00432)
  Pyruvate oxidation, pyruvate => acetyl-CoA (M00307)
